33039.31 (emmamglass/ProbioticsAndWomensHealth): Propanoate metabolism
Organism: Mediterraneibacter torques
6 reactions and 7 genes.
The model file names no subsystems; reactions are grouped by the subsystem or pathway that their identifiers have in BiGG, VMH, KEGG or MetaCyc, so a group may be only a fragment of its pathway.
Gene identifiers with a prefix, such as rgn:RGna_03025, appear to be sequence matches in KEGG and can belong to other species.

- Glycerone-phosphate -> 2-Oxopropanal + Phosphate in the cytosol. Glycerone-Phosphate Phosphate-Lyase (Methylglyoxal-Forming) (EC 4.2.3.3), encoded by rgn:RGna_03025 or rgn:RGna_04815.
- 2-Hydroxybutyrate + NAD <-> NADH + H+ + 2-Oxobutyrate in the cytosol. 2-Hydroxybutyrate:NAD+ oxidoreductase (EC 1.1.1.27), encoded by rgn:RGna_09990.
- CoA + 2-Oxobutyrate <-> Formate + Propionyl-CoA in the cytosol. 2-Oxobutanoate formate lyase (EC 2.3.1.-, 2.3.1.54), encoded by rto:RTO_15390.
- Propionyl-CoA + Phosphate <-> Propionyl phosphate + CoA in the cytosol. PTAALT-RXN (EC 2.3.1.-, 2.3.1.222, 2.3.1.8), encoded by rgn:RGna_02000.
- Propionate + ATP <-> ADP + Propionyl phosphate in the cytosol. ATP:propanoate phosphotransferase (EC 2.7.2.1, 2.7.2.15), encoded by rto:RTO_17680.
- Pyruvate + Malonyl-CoA <-> Acetyl-CoA + Oxaloacetate in the cytosol. Malonyl-Coa:Pyruvate Carboxytransferase (EC 2.1.3.1), encoded by ars:ADJ73_02380.

Genes: rgn:RGna_03025, rgn:RGna_04815, rgn:RGna_02000, rto:RTO_15390, rgn:RGna_09990, ars:ADJ73_02380, rto:RTO_17680